Beta-alanine metabolism in Helicobacter pylori Hp M9
Subsystem of AGORA2 Helicobacter pylori Hp M9, a genome-scale metabolic model of Helicobacter pylori Hp M9, version 2.01. It holds 3 reactions and 4 genes.
Reactions are grouped by the subsystem they have in other AGORA2 strains.

1. Aminobutyraldehyde Dehydrogenase (ABUTD), EC 1.2.1.-, 1.2.1.19, 1.2.1.3
   4-Aminobutanal + Water + Nicotinamide adenine dinucleotide => 4-Aminobutanoate + 2 proton + Nicotinamide adenine dinucleotide - reduced  (cytoplasm)
   Genes: AYS56_RS05940 or WP_000860875.1

2. Aspartate 1-Decarboxylase (ASP1DC), EC 4.1.1.11, 4.1.1.15
   L-aspartate + proton => beta-alanine + Carbon dioxide  (cytoplasm)
   Genes: 992125.3.34.peg

3. beta-Alanyl-N(pai)-methyl-L-histidine hydrolase (BAMHH)
   Anserine + Water <=> 3-Methylhistidine + beta-alanine  (cytoplasm)
   Genes: AYS56_RS02605